One subsystem of AGORA2 Bifidobacterium breve MCC 1114, a genome-scale metabolic model of Bifidobacterium breve MCC 1114, version 2.01: 13 reactions and 13 genes.

1. aspartate kinase, irreversible
   L-aspartate + ATP -> 4-Phospho-L-aspartate + ADP  (cytosol)
   Genes: BBM1114_RS01305 or BBM1114_RS01300

2. aspartate-semialdehyde dehydrogenase, EC 1.2.1.11
   L-Aspartate 4-semialdehyde + NADP+ + phosphate <-> 4-Phospho-L-aspartate + H+ + NADPH  (cytosol)
   Genes: BBM1114_RS01310
   MetaNetX MNXR832

3. glycine cleavage complex, EC 2.1.2.10
   S-Aminomethyldihydrolipoylprotein + 5,6,7,8-Tetrahydrofolate -> Dihydrolipolprotein + 5,10-Methylenetetrahydrofolate + Ammonium  (cytosol)
   Genes: BBM1114_RS02805 and unknown gene
   MetaNetX MNXR82977

4. glycine-cleavage complex, EC 1.8.1.4
   Dihydrolipolprotein + NAD+ -> H+ + Lipoylprotein + NADH  (cytosol)
   Genes: (BBM1114_RS02805 and unknown gene) or (BBM1114_RS02805 and unknown genes
   MetaNetX MNXR2572

5. homoserine dehydrogenase (NADH), EC 1.1.1.3
   L-homoserine + NAD+ <-> L-Aspartate 4-semialdehyde + H+ + NADH  (cytosol)
   Genes: BBM1114_RS04095
   MetaNetX MNXR3044

6. homoserine dehydrogenase (NADPH), EC 1.1.1.3
   L-homoserine + NADP+ <-> L-Aspartate 4-semialdehyde + H+ + NADPH  (cytosol)
   Genes: BBM1114_RS04095
   MetaNetX MNXR3045

7. homoserine kinase, EC 2.7.1.39
   ATP + L-homoserine -> ADP + H+ + O-phosphonato-L-homoserine(2-)  (cytosol)
   Genes: BBM1114_RS04100
   Rhea 13988; KEGG R01771; MetaNetX MNXR100737

8. Threonine Synthase, EC 4.2.3.1
   H2O + O-phosphonato-L-homoserine(2-) -> phosphate + L-threonine  (cytosol)
   Genes: BBM1114_RS02125
   KEGG R01466; MetaNetX MNXR104846

9. Threonine aldolase
   L-threonine -> Acetaldehyde + Glycine  (cytosol)
   Genes: BBM1114_RS03410

10. L-Threonine Deaminase, EC 4.3.1.19
   L-threonine -> 2-Oxobutanoate + Ammonium  (cytosol)
   Genes: BBM1114_RS02720
   KEGG R00996; MetaNetX MNXR104714

11. 3-Phospho-D-glycerateNAD+ 2-oxidoreductase, EC 1.1.1.95
   3-Phospho-D-glycerate + NAD+ <-> 3-phosphonatooxypyruvate(3-) + H+ + NADH  (cytosol)
   Genes: BBM1114_RS06305 or BBM1114_RS01920
   MetaNetX MNXR4184

12. Phosphoserine Transaminase, EC 2.6.1.52
   3-phosphonatooxypyruvate(3-) + L-glutamate -> 2-Oxoglutarate + O-Phospho-L-serine  (cytosol)
   Genes: BBM1114_RS05105
   Rhea 14332; KEGG R04173; MetaNetX MNXR103225

13. Phosphoserine Phosphatase (L-Serine), EC 3.1.3.3
   H2O + O-Phospho-L-serine -> phosphate + L-serine  (cytosol)
   Genes: BBM1114_RS06015
   Rhea 21211; KEGG R00582; MetaNetX MNXR103260

Subsystem: Glycine, serine, alanine, and threonine metabolism